One subsystem of 1249650.3 (emmamglass/ProbioticsAndWomensHealth), a genome-scale metabolic model of Ehrlichia chaffeensis str. West Paces: 8 reactions and 5 genes.
The model file names no subsystems; reactions are grouped by the subsystem or pathway that their identifiers have in BiGG, VMH, KEGG or MetaCyc, so a group may be only a fragment of its pathway.
Gene identifiers with a prefix, such as ech:ECH_0931, appear to be sequence matches in KEGG and can belong to other species.

reaction | equation | compartment | EC | gene rule | PMID
1.4.3.5 (Plastidal) | Pyridoxamine phosphate + H2O + O2 -> NH3 + Pyridoxal phosphate + H2O2 | cytosol | 1.4.3.5 | ech:ECH_0931 | -
Pyridoxine:oxygen oxidoreductase (deaminating) | Pyridoxol + O2 -> Pyridoxal + H2O2 | cytosol | 1.1.3.12, 1.4.3.5 | ech:ECH_0931 | -
Pyridoxamine:oxygen oxidoreductase (deaminating) | PM + H2O + O2 -> NH3 + H2O2 + Pyridoxal | cytosol | 1.4.3.5 | ech:ECH_0931 | -
O-Phospho-4-hydroxy-L-threonine phospho-lyase (adding water) | 4-(Phosphonooxy)-threonine + H2O -> 4-Hydroxy-L-threonine + Phosphate | cytosol | 4.2.3.1 | cff:CFF8240_1082 | -
NAD-dependent threonine 4-phosphate dehydrogenase | NAD + 4-(Phosphonooxy)-threonine <-> 2-Amino-3-oxo-4-phosphonooxybutyrate + NADH + H+ | cytosol | 1.1.1.262 | rhj:HZY79_12550 | -
rxn05116 | H+ + 2-Amino-3-oxo-4-phosphonooxybutyrate -> CO2 + 3-Amino-2-oxopropyl phosphate | cytosol | - | rhj:HZY79_12550 | -
pyridoxine 5'-phosphate synthase | 3-Amino-2-oxopropyl phosphate + 1-deoxy-D-xylulose5-phosphate -> Pyridoxine phosphate + 2 H2O + Phosphate + H+ | cytosol | 2.6.99.2 | ech:ECH_0805 or top:TOPB45_1438 | -
1.4.3.5 (Plastidal) | O2 + Pyridoxine phosphate -> Pyridoxal phosphate + H2O2 | cytosol | 1.4.3.5 | ech:ECH_0931 | -

Genes: ech:ECH_0805, top:TOPB45_1438, ech:ECH_0931, cff:CFF8240_1082, rhj:HZY79_12550

Subsystem: Vitamin B6 metabolism